Glycerolipid metabolism - Vibrio cholerae O27 10432-62
KEGG pathway vcz00561
Organism: Vibrio cholerae O27 10432-62 (Prokaryotes > Bacteria > other Gammaproteobacteria > Vibrio)
Genes are placed on KEGG's reference pathway by orthology. The organism may not use every step.
Class: Metabolism > Lipid metabolism

[Acylglycerol degradation (module M00098, partly present)]
Step 1: Triacylglycerol => 1,2-Diacyl-sn-glycerol. Triacylglycerol + H2O <=> 1,2-Diacyl-sn-glycerol + Fatty acid (R02250, EC 3.1.1.3). Catalysed by triacylglycerol lipase: VAB027_824.
Step 2: 1,2-Diacyl-sn-glycerol => 1-Acylglycerol. 1,2-Diacyl-sn-glycerol + H2O <=> 1-Acylglycerol + Fatty acid (R02687, EC 3.1.1.3). Catalysed by triacylglycerol lipase: VAB027_824.
Step 3: 1-Acylglycerol => Glycerol. Reaction R01351. No gene is listed for this step.

[Further reactions]
* sn-Glycerol 3-phosphate => 1-Acyl-sn-glycerol 3-phosphate. sn-Glycerol 3-phosphate + Acyl-CoA <=> 1-Acyl-sn-glycerol 3-phosphate + CoA (R00851, EC 2.3.1.15). Catalysed by glycerol-3-phosphate O-acyltransferase: plsB (VAB027_84).
* 1-Acyl-sn-glycerol 3-phosphate => Phosphatidate. Phosphatidate + CoA <=> 1-Acyl-sn-glycerol 3-phosphate + Acyl-CoA (R02241, EC 2.3.1.51). Catalysed by 1-acyl-sn-glycerol-3-phosphate acyltransferase: VAB027_1351.
* Glycerol => sn-Glycerol 3-phosphate. ATP + Glycerol <=> ADP + sn-Glycerol 3-phosphate (R00847, EC 2.7.1.30). Catalysed by glycerol kinase: glpK (VAB027_433).
* Acyl phosphate + sn-Glycerol 3-phosphate => 1-Acyl-sn-glycerol 3-phosphate. Acyl phosphate + sn-Glycerol 3-phosphate <=> 1-Acyl-sn-glycerol 3-phosphate + Orthophosphate (R12241, EC 2.3.1.275). Catalysed by acyl phosphate:glycerol-3-phosphate acyltransferase: plsY (VAB027_3326).
* 1,2-Diacyl-sn-glycerol => Phosphatidate. ATP + 1,2-Diacyl-sn-glycerol <=> ADP + Phosphatidate (R02240, EC 2.7.1.107). Catalysed by diacylglycerol kinase (ATP): VAB027_464.
* Digalactosyl-diacylglycerol => 1,2-Diacyl-3-beta-D-galactosyl-sn-glycerol. Digalactosyl-diacylglycerol + H2O <=> 1,2-Diacyl-3-beta-D-galactosyl-sn-glycerol + D-Galactose (R04470, EC 3.2.1.22). Catalysed by alpha-galactosidase: VAB027_2337.
* D-Glycerate => 2-Phospho-D-glycerate. D-Glycerate + ATP <=> 2-Phospho-D-glycerate + ADP (R08572, EC 2.7.1.165). Catalysed by glycerate 2-kinase: VAB027_1212.
* Acyl-[acyl-carrier protein] => Acyl phosphate. Acyl-[acyl-carrier protein] + Orthophosphate <=> Acyl phosphate + Acyl-carrier protein (R12240, EC 2.3.1.274). Catalysed by phosphate acyltransferase: plsX (VAB027_2661).
